Glycine, serine, alanine, and threonine metabolism in Staphylococcus aureus M0108
Subsystem of AGORA2 Staphylococcus aureus M0108, a genome-scale metabolic model of Staphylococcus aureus M0108, version 2.01. It holds 22 reactions and 23 genes.

1. aspartate kinase, irreversible (ASPKi)
   L-aspartate + ATP → 4-Phospho-L-aspartate + ADP  (cytosol)
   Genes: 1158510.3.1273.peg or 1158510.3.1338.peg

2. aspartate-semialdehyde dehydrogenase (ASAD), EC 1.2.1.11
   L-Aspartate 4-semialdehyde + NADP+ + phosphate ⇌ 4-Phospho-L-aspartate + H+ + NADPH  (cytosol)
   Genes: 1158510.3.1339_2.peg

3. choline dehydrogenase (CHOLD), EC 1.1.1.-, 1.1.1.1
   Choline + NAD+ → betaine aldehyde + H+ + NADH  (cytosol)
   Genes: UG3_RS16750

4. betaine-aldehyde dehydrogenase (BETALDHx), EC 1.2.1.8
   betaine aldehyde + H2O + NAD+ → glycine betaine + 2 H+ + NADH  (cytosol)
   Genes: UG3_RS16755

5. betaine-aldehyde dehydrogenase (BETALDHy), EC 1.2.1.8
   betaine aldehyde + H2O + NADP+ → glycine betaine + 2 H+ + NADPH  (cytosol)
   Genes: UG3_RS16755

6. glycerate dehydrogenase (GLYD), EC 1.1.1.29
   H+ + 3-hydroxypyruvate + NADH ⇌ D-glycerate + NAD+  (cytosol)
   Genes: UG3_RS15255 or UG3_RS08180

7. Glycerate dehydrogenase (NADP) (GLYDy), EC 1.1.1.79, 1.1.1.81
   H+ + 3-hydroxypyruvate + NADPH ⇌ D-glycerate + NADP+  (cytosol)
   Genes: UG3_RS15255 or UG3_RS08180

8. homoserine dehydrogenase (NADH) (HSDx), EC 1.1.1.3
   L-homoserine + NAD+ ⇌ L-Aspartate 4-semialdehyde + H+ + NADH  (cytosol)
   Genes: 1158510.3.1274.peg

9. homoserine dehydrogenase (NADPH) (HSDy), EC 1.1.1.3
   L-homoserine + NADP+ ⇌ L-Aspartate 4-semialdehyde + H+ + NADPH  (cytosol)
   Genes: 1158510.3.1274.peg

10. homoserine kinase (HSK), EC 2.7.1.39
   ATP + L-homoserine → ADP + H+ + O-phosphonato-L-homoserine(2-)  (cytosol)
   Genes: 1158510.3.1276_6.peg

11. Threonine Synthase (THRS), EC 4.2.3.1
   H2O + O-phosphonato-L-homoserine(2-) → phosphate + L-threonine  (cytosol)
   Genes: 1158510.3.1275.peg

12. Threonine aldolase (THRAi)
   L-threonine → Acetaldehyde + Glycine  (cytosol)
   Genes: 1158510.3.1262.peg

13. glycine-cleavage complex (GCCa), EC 1.4.4.2
   Glycine + H+ + Lipoylprotein → S-Aminomethyldihydrolipoylprotein + CO2  (cytosol)
   Genes: UG3_RS11400 or UG3_RS11405

14. glycine cleavage complex (GCCb), EC 2.1.2.10
   S-Aminomethyldihydrolipoylprotein + 5,6,7,8-Tetrahydrofolate → Dihydrolipolprotein + 5,10-Methylenetetrahydrofolate + Ammonium  (cytosol)
   Genes: UG3_RS07690 and UG3_RS11410

15. glycine-cleavage complex (GCCc), EC 1.8.1.4
   Dihydrolipolprotein + NAD+ → H+ + Lipoylprotein + NADH  (cytosol)
   Genes: (unknown gene and UG3_RS07690) or (UG3_RS07690 and UG3_RS11405 and UG3_RS11400)

16. Glycine Hydroxymethyltransferase, Reversible (GHMT2r), EC 2.1.2.1
   L-serine + 5,6,7,8-Tetrahydrofolate ⇌ Glycine + H2O + 5,10-Methylenetetrahydrofolate  (cytosol)
   Genes: 1158510.3.2047.peg

17. glycine C-acetyltransferase irreversible (GLYATi)
   Acetyl-CoA + Glycine → L-2-amino-3-oxobutanoic acid + CoA  (cytosol)
   Genes: 1158510.3.463_4.peg

18. L-threonine dehydrogenase (THRD), EC 1.1.1.103
   NAD+ + L-threonine → L-2-amino-3-oxobutanoic acid + H+ + NADH  (cytosol)
   Genes: 1158510.3.466.peg

19. L-Threonine Deaminase (THRD_L), EC 4.3.1.19
   L-threonine → 2-Oxobutanoate + Ammonium  (cytosol)
   Genes: 1158510.3.1382_2.peg or 1158510.3.1994_3.peg

20. 3-Phospho-D-glycerateNAD+ 2-oxidoreductase (PGCDr), EC 1.1.1.95
   3-Phospho-D-glycerate + NAD+ ⇌ 3-phosphonatooxypyruvate(3-) + H+ + NADH  (cytosol)
   Genes: UG3_RS12310

21. Phosphoserine Transaminase (PSERT), EC 2.6.1.52
   3-phosphonatooxypyruvate(3-) + L-glutamate → 2-Oxoglutarate + O-Phospho-L-serine  (cytosol)
   Genes: 1158510.3.1670_3.peg

22. Phosphoserine Phosphatase (L-Serine) (PSP_L), EC 3.1.3.3
   H2O + O-Phospho-L-serine → phosphate + L-serine  (cytosol)
   Genes: 1158510.3.1672_4.peg

Genes: 1158510.3.1339_2.peg, 1158510.3.1273.peg, 1158510.3.1338.peg, UG3_RS16755, UG3_RS16750, UG3_RS11400, UG3_RS11405, UG3_RS07690, UG3_RS11410, 1158510.3.2047.peg, 1158510.3.463_4.peg, UG3_RS15255, UG3_RS08180, 1158510.3.1274.peg, 1158510.3.1276_6.peg, UG3_RS12310, 1158510.3.1670_3.peg, 1158510.3.1672_4.peg, 1158510.3.1262.peg, 1158510.3.466.peg, 1158510.3.1382_2.peg, 1158510.3.1994_3.peg, 1158510.3.1275.peg